A KEGG organism pathway
Organism: Bradyrhizobium brasilense 5G1B (Prokaryotes > Bacteria > Alphaproteobacteria > Bradyrhizobium)
Derived from the reference map by orthology, which does not show that the pathway is active here.

## Genes
  QA635_13180: glycoside hydrolase family 38 C-terminal domain-containing protein [K01191; EC 3.2.1.24]

The pathway described above: Other glycan degradation - Bradyrhizobium brasilense 5G1B
KEGG pathway baut00511
Class: Metabolism > Glycan biosynthesis and metabolism
